One subsystem of Path2Models BMID000000141909, a genome-scale metabolic model of Psychromonas ingrahamii (strain 37): 1 reaction and 3 genes.
The model assigns no subsystems; reactions are grouped by the KEGG pathway of their KEGG reaction, so a group may be only a fragment of its pathway. Arrows are two-way because the pipeline did not curate directions.

- H2O + dTDP-4-dehydro-6-deoxy-alpha-D-glucose <=> dTDP-alpha-D-glucose in the intracellular. dTDPglucose 4,6-hydro-lyase (EC 4.2.1.46), encoded by Ping_3465 or MetaCyc_GJBJ_3587_MONOMER or MetaCyc_GJBJ_3748_MONOMER.

Genes: Ping_3465, MetaCyc_GJBJ_3587_MONOMER, MetaCyc_GJBJ_3748_MONOMER

Subsystem: Biosynthesis of vancomycin group antibiotics